AGORA2 Enterobacter timonensis DSM 101775: Lipopolysaccharide biosynthesis
Organism: Enterobacter timonensis DSM 101775
30 reactions and 20 genes.

reaction | equation | compartment | EC | gene rule | PMID
3-deoxy-D-manno-octulosonic-acid 8-phosphate synthease, reversible | D-Arabinose 5-phosphate + H2O + Phosphoenolpyruvate <-> 3-Deoxy-D-manno-octulosonate 8-phosphate + phosphate | cytosol | 2.5.1.55 | BN3796_RS16075 | -
3-deoxy-manno-octulosonate-8-phosphatase | H2O + 3-Deoxy-D-manno-octulosonate 8-phosphate -> 3-Deoxy-D-manno-2-octulosonate + phosphate | cytosol | 3.1.3.45 | BN3796_RS03825 | -
3-deoxy-manno-octulosonate cytidylyltransferase | CTP + 3-Deoxy-D-manno-2-octulosonate -> CMP-3-deoxy-D-manno-octulosonate + Diphosphate | cytosol | 2.7.7.38 | BN3796_RS12225 | -
3-deoxy-D-manno-octulosonic acid transferase | CMP-3-deoxy-D-manno-octulosonate + KDO-lipid IV(A) <-> CMP + H+ + KDO(2)-lipid IV(A) | cytosol | 2.4.99.13 | BN3796_RS01755 | -
Endotoxin Synthesis (lauroyl transferase) | Dodecanoyl-ACP (n-C12:0ACP) + KDO(2)-lipid IV(A) -> acyl carrier protein + KDO(2)-lipid IV(A) with laurate | cytosol | 2.3.1.- | BN3796_RS13155 or BN3796_RS12690 | -
Endotoxin Synthesis (myristoyl transferase) | KDO(2)-lipid IV(A) with laurate + Myristoyl-ACP (n-C14:0ACP) -> acyl carrier protein + KDO(2)-lipid (A) | cytosol | 2.3.1.- | BN3796_RS16625 | -
heptosyltransferase I (LPS core synthesis) | ADP-L-glycero-D-manno-heptose + KDO(2)-lipid (A) -> ADP + H+ + heptosyl-kdo2-lipidA | cytosol | 2.4.1.- | BN3796_RS01800 | -
heptosyltransferase II (LPS core synthesis) | ADP-L-glycero-D-manno-heptose + heptosyl-kdo2-lipidA -> ADP + H+ + heptosyl-heptosyl-kdo2-lipidA | cytosol | 2.4.1.- | BN3796_RS01805 | -
LPS heptose kinase I (LPS core synthesis) | ATP + heptosyl-heptosyl-kdo2-lipidA -> ADP + H+ + phospho-heptosyl-heptosyl-kdo2-lipidA | cytosol | 2.7.1.166 | - | -
heptosyltransferase III (LPS core synthesis) | ADP-L-glycero-D-manno-heptose + phospho-heptosyl-heptosyl-kdo2-lipidA -> ADP + H+ + heptosyl-phospho-heptosyl-heptosyl-kdo2-lipidA | cytosol | 2.4.1.- | BN3796_RS01775 | -
LPS heptose kinase II (LPS core synthesis) | ATP + heptosyl-phospho-heptosyl-heptosyl-kdo2-lipidA -> ADP + H+ + phospho-heptosyl-phospho-heptosyl-heptosyl-kdo2-lipidA | cytosol | 2.7.1.167 | - | -
3-deoxy-D-manno-octulosonic acid transferase III (LPS core biosynthesis) | CMP-3-deoxy-D-manno-octulosonate + phospho-heptosyl-phospho-heptosyl-heptosyl-kdo2-lipidA -> CMP + H+ + kdo-phospho-heptosyl-phospho-heptosyl-heptosyl-kdo2-lipidA | cytosol | 2.4.99.12 | - | -
rhamnosyltransferase I (LPS core biosynthesis) | dTDP-L-rhamnose + kdo-phospho-heptosyl-phospho-heptosyl-heptosyl-kdo2-lipidA -> dTDP + H+ + inner core oligosaccharide lipid A (E coli) | cytosol | 2.4.1.- | - | -
glucosyltransferase I (LPS core synthesis) | inner core oligosaccharide lipid A (E coli) + UDPglucose -> glucosyl-inner core oligosaccharide lipid A + H+ + UDP | cytosol | 2.4.1.- | - | -
galactosyltransferase I (LPS core synthesis) | glucosyl-inner core oligosaccharide lipid A + UDPglucose -> galactosyl-glucosyl-inner core oligosaccharide lipid A + H+ + UDP | cytosol | 2.4.1.- | - | -
glucosyltransferase II (LPS core synthesis) | galactosyl-glucosyl-inner core oligosaccharide lipid A + UDPglucose -> glucosyl-galactosyl-glucosyl-inner core oligosaccharide lipid A + H+ + UDP | cytosol | 2.4.1.- | - | -
glucosyltransferase III (LPS core synthesis) | glucosyl-galactosyl-glucosyl-inner core oligosaccharide lipid A + UDPglucose -> glucosyl-glucosyl-galactosyl-glucosyl-inner core oligosaccharide lipid A + H+ + UDP | cytosol | 2.4.1.- | - | -
heptosyltransferase IV (LPS core synthesis) | ADP-L-glycero-D-manno-heptose + glucosyl-glucosyl-galactosyl-glucosyl-inner core oligosaccharide lipid A -> ADP + core oligosaccharide lipid A + H+ | cytosol | 2.4.1.56 | - | -
3-deoxy-D-manno-octulosonic acid transferase | CMP-3-deoxy-D-manno-octulosonate + 2,3,23-Tetrakis(beta-hydroxymyristoyl)-D-glucosaminyl-1,6-beta-D-glucosamine 1,4-bisphosphate -> CMP + H+ + KDO-lipid IV(A) | cytosol | 2.4.99.12 | BN3796_RS01755 | -
sedoheptulose 7-phosphate isomerase (reversible) | Sedoheptulose 7-phosphate <-> D-Glycero-D-manno-heptose 7-phosphate | cytosol | 5.3.1.- | BN3796_RS09470 | -
D-glycero-D-manno-heptose 7-phosphate kinase | ATP + D-Glycero-D-manno-heptose 7-phosphate -> ADP + D-Glycero-D-manno-heptose 1,7-bisphosphate + H+ | cytosol | 2.7.1.167, 2.7.7.70 | BN3796_RS04475 or BN3796_RS04475 | -
D-glycero-D-manno-heptose 1,7-bisphosphate phosphatase | D-Glycero-D-manno-heptose 1,7-bisphosphate + H2O -> D-Glycero-D-manno-heptose 1-phosphate + phosphate | cytosol | 3.1.3.82, 3.1.3.83 | BN3796_RS09340 | -
D-glycero-D-manno-hepose 1-phosphate adenyltransferase | ATP + D-Glycero-D-manno-heptose 1-phosphate + H+ -> ADP-D-glycero-D-manno-heptose + Diphosphate | cytosol | 2.7.1.167, 2.7.7.70 | BN3796_RS04475 or BN3796_RS04475 | -
ADP-D-glycero-D-manno-heptose epimerase | ADP-D-glycero-D-manno-heptose -> ADP-L-glycero-D-manno-heptose | cytosol | 5.1.3.20 | BN3796_RS01810 | -
dTDP-4-dehydrorhamnose reductase, reversible | dTDP-4-dehydro-6-deoxy-L-mannose(2-) + H+ + NADPH <-> dTDP-L-rhamnose + NADP+ | cytosol | 1.1.1.133 | BN3796_RS17600 | -
UDP-3-O-acetylglucosamine deacetylase | H2O + UDP-3-O-(3-hydroxytetradecanoyl)-N-acetylglucosamine -> Acetate + UDP-3-O-(3-hydroxytetradecanoyl)-D-glucosamine | cytosol | 3.5.1.108 | BN3796_RS08800 | -
UDP-3-O-(3-hydroxymyristoyl)glucosamine acyltransferase | (R)-3-Hydroxytetradecanoyl-[acyl-carrier protein] + UDP-3-O-(3-hydroxytetradecanoyl)-D-glucosamine -> acyl carrier protein + H+ + UDP-2,3-bis(3-hydroxytetradecanoyl)glucosamine | cytosol | 2.3.1.191 | BN3796_RS09235 | -
Lipid A disaccaride synthase | 2,3-Bis(3-hydroxytetradecanoyl)-beta-D-glucosaminyl 1-phosphate + UDP-2,3-bis(3-hydroxytetradecanoyl)glucosamine -> H+ + Lipid A Disaccharide + UDP | cytosol | 2.4.1.182 | BN3796_RS09250 | -
Tetraacyldisaccharide 4kinase | ATP + Lipid A Disaccharide -> ADP + H+ + 2,3,23-Tetrakis(beta-hydroxymyristoyl)-D-glucosaminyl-1,6-beta-D-glucosamine 1,4-bisphosphate | cytosol | 2.7.1.130 | BN3796_RS12210 | -
UDP-sugar hydrolase | H2O + UDP-2,3-bis(3-hydroxytetradecanoyl)glucosamine -> 2 H+ + 2,3-Bis(3-hydroxytetradecanoyl)-beta-D-glucosaminyl 1-phosphate + UMP | cytosol | 3.6.1.45 | BN3796_RS10455 | -

Genes: BN3796_RS01810, BN3796_RS01755, BN3796_RS13155, BN3796_RS12690, BN3796_RS16625, BN3796_RS04475, BN3796_RS09340, BN3796_RS01800, BN3796_RS01805, BN3796_RS01775, BN3796_RS12225, BN3796_RS03825, BN3796_RS16075, BN3796_RS09250, BN3796_RS09470, BN3796_RS17600, BN3796_RS12210, BN3796_RS09235, BN3796_RS08800, BN3796_RS10455